citrate lyase activation in an organism or community that the file does not name
Subsystem of LPlantarum (Anna-cell/mimeco), a genome-scale metabolic model of an organism or community that the file does not name. It holds 3 reactions and 4 genes.

reaction | equation | compartment | EC | gene rule | PMID
Acetate:citrate-(pro-3S)-lyase(thiol-form) ligase (AMP-forming) | ATP + Acetate + Citrate (pro-3S)-lyase (thiol form) -> PPi + H+ + AMP + Citrate (pro-3S)-lyase (acetyl form) | cytosol | 6.2.1.22 | WP_013355354.1 | -
ATP:3'-dephospho-CoA 5-triphosphoribosyltransferase | ATP + Dephospho-CoA <-> Adenine + 2'-(5''-triphosphoribosyl)-3'-dephospho-CoA | cytosol | 2.4.2.52, 2.7.8.25 | WP_013355349.1 | -
1-hydroxyphenazine synthase | H+ + O2 + NADH + phenazine-1-carboxylic acid <-> H2O + CO2 + NAD + 1-hydroxyphenazine | cytosol | 2.8.3.10 | WP_003641305.1 and WP_003644111.1 | -